A KEGG organism pathway
Organism: Burkholderia sp. JP2-270 (Prokaryotes > Bacteria > Betaproteobacteria > Burkholderia) (part 1 of 3)
Genes are placed on KEGG's reference pathway by orthology. The organism may not use every step.

[Reaction sequence 1]
Step 1: Pyruvate <=> (S)-2-Acetolactate. (S)-2-Acetolactate + CO2 <=> 2 Pyruvate (R00226, EC 2.2.1.6). Catalysed by acetolactate synthase I/II/III large subunit: DM992_03210, DM992_08725, DM992_29710, DM992_31205, DM992_34350; acetolactate synthase I/III small subunit: DM992_08730.
Step 2: (S)-2-Acetolactate <=> 3-Hydroxy-3-methyl-2-oxobutanoic acid (R05071, EC 1.1.1.86). Catalysed by ketol-acid reductoisomerase: DM992_08735.
Step 3: 3-Hydroxy-3-methyl-2-oxobutanoic acid <=> (R)-2,3-Dihydroxy-3-methylbutanoate. (R)-2,3-Dihydroxy-3-methylbutanoate + NADP+ <=> 3-Hydroxy-3-methyl-2-oxobutanoic acid + NADPH + H+ (R04440, EC 1.1.1.86). Catalysed by ketol-acid reductoisomerase: DM992_08735.
- Alternative to steps 2-3: (S)-2-Acetolactate => (R)-2,3-Dihydroxy-3-methylbutanoate. (R)-2,3-Dihydroxy-3-methylbutanoate + NADP+ <=> (S)-2-Acetolactate + NADPH + H+ (R04439, EC 1.1.1.86). Catalysed by ketol-acid reductoisomerase: DM992_08735.
Step 4: (R)-2,3-Dihydroxy-3-methylbutanoate <=> 3-Methyl-2-oxobutanoic acid. (R)-2,3-Dihydroxy-3-methylbutanoate <=> 3-Methyl-2-oxobutanoic acid + H2O (R04441, EC 4.2.1.9). Catalysed by dihydroxy-acid dehydratase: ilvD (DM992_07795), DM992_19555.
Step 5: 3-Methyl-2-oxobutanoic acid <=> L-Valine. L-Valine + 2-Oxoglutarate <=> 3-Methyl-2-oxobutanoic acid + L-Glutamate (R01214, EC 2.6.1.42). Catalysed by branched-chain amino acid aminotransferase: DM992_06815.
Step 6: New starting compound: 2-Oxobutanoate <=> (S)-2-Aceto-2-hydroxybutanoate. Pyruvate + 2-Oxobutanoate <=> (S)-2-Aceto-2-hydroxybutanoate + CO2 (R08648, EC 2.2.1.6). Catalysed by acetolactate synthase I/II/III large subunit: DM992_03210, DM992_08725, DM992_29710, DM992_31205, DM992_34350; acetolactate synthase I/III small subunit: DM992_08730.
Step 7: (S)-2-Aceto-2-hydroxybutanoate <=> (R)-3-Hydroxy-3-methyl-2-oxopentanoate (R05069, EC 1.1.1.86). Catalysed by ketol-acid reductoisomerase: DM992_08735.
Step 8: (R)-3-Hydroxy-3-methyl-2-oxopentanoate <=> (R)-2,3-Dihydroxy-3-methylpentanoate. (R)-2,3-Dihydroxy-3-methylpentanoate + NADP+ <=> (R)-3-Hydroxy-3-methyl-2-oxopentanoate + NADPH + H+ (R05068, EC 1.1.1.86). Catalysed by ketol-acid reductoisomerase: DM992_08735.
Step 9: (R)-2,3-Dihydroxy-3-methylpentanoate <=> (S)-3-Methyl-2-oxopentanoic acid. (R)-2,3-Dihydroxy-3-methylpentanoate <=> (S)-3-Methyl-2-oxopentanoic acid + H2O (R05070, EC 4.2.1.9). Catalysed by dihydroxy-acid dehydratase: ilvD, DM992_19555.
Step 10: (S)-3-Methyl-2-oxopentanoic acid <=> L-Isoleucine. L-Isoleucine + 2-Oxoglutarate <=> (S)-3-Methyl-2-oxopentanoic acid + L-Glutamate (R02199, EC 2.6.1.42). Catalysed by branched-chain amino acid aminotransferase: DM992_06815.

[Reaction sequence 2]
Step 1: L-Glutamate <=> L-Glutamyl-tRNA(Glu). tRNA(Glu) + L-Glutamate + ATP <=> L-Glutamyl-tRNA(Glu) + Diphosphate + AMP (R05578, EC 6.1.1.17). Catalysed by glutamyl-tRNA synthetase: DM992_10050.
Step 2: L-Glutamyl-tRNA(Glu) <=> (S)-4-Amino-5-oxopentanoate. L-Glutamyl-tRNA(Glu) + NADPH + H+ <=> (S)-4-Amino-5-oxopentanoate + tRNA(Glu) + NADP+ (R04109, EC 1.2.1.70). Catalysed by glutamyl-tRNA reductase: DM992_01505.
Step 3: (S)-4-Amino-5-oxopentanoate <=> 5-Aminolevulinate. 5-Aminolevulinate <=> (S)-4-Amino-5-oxopentanoate (R02272, EC 5.4.3.8). Catalysed by glutamate-1-semialdehyde 2,1-aminomutase: hemL (DM992_16860), DM992_25670.
Step 4: 5-Aminolevulinate <=> Porphobilinogen. 2 5-Aminolevulinate <=> Porphobilinogen + 2 H2O (R00036, EC 4.2.1.24). Catalysed by porphobilinogen synthase: DM992_02230.
Step 5: Porphobilinogen <=> Hydroxymethylbilane. 4 Porphobilinogen + H2O <=> Hydroxymethylbilane + 4 Ammonia (R00084, EC 2.5.1.61). Catalysed by hydroxymethylbilane synthase: DM992_08000.
Step 6: Hydroxymethylbilane <=> Uroporphyrinogen III. Hydroxymethylbilane <=> Uroporphyrinogen III + H2O (R03165, EC 4.2.1.75). Catalysed by uroporphyrinogen III methyltransferase / synthase: DM992_08005.
Step 7: Uroporphyrinogen III <=> Coproporphyrinogen III. Uroporphyrinogen III <=> Coproporphyrinogen III + 4 CO2 (R03197, EC 4.1.1.37). Catalysed by uroporphyrinogen decarboxylase: DM992_03355.
Step 8: Coproporphyrinogen III <=> Protoporphyrinogen IX. Coproporphyrinogen III + Oxygen <=> Protoporphyrinogen IX + 2 CO2 + 2 H2O (R03220, EC 1.3.3.3). Catalysed by coproporphyrinogen III oxidase: DM992_08570. Alternatively: Coproporphyrinogen III + 2 S-Adenosyl-L-methionine <=> Protoporphyrinogen IX + 2 CO2 + 2 L-Methionine + 2 5'-Deoxyadenosine (R06895, EC 1.3.98.3). Catalysed by oxygen-independent coproporphyrinogen III oxidase: hemN (DM992_17040).
Step 9: Protoporphyrinogen IX => Protoporphyrin. Protoporphyrinogen IX + 3 Acceptor <=> Protoporphyrin + 3 Reduced acceptor (R12605, EC 1.3.99.-). Catalysed by protoporphyrinogen IX oxidase: DM992_00725, DM992_24630.
Step 10: Protoporphyrin <=> Heme. Protoporphyrin + Fe2+ <=> Heme + 2 H+ (R00310, EC 4.98.1.1). Catalysed by protoporphyrin/coproporphyrin ferrochelatase: DM992_00270.

[Reaction sequence 3]
Step 1: GTP <=> 2,5-Diamino-6-(5-phospho-D-ribosylamino)pyrimidin-4(3H)-one. GTP + 4 H2O <=> Formate + 2,5-Diamino-6-(5-phospho-D-ribosylamino)pyrimidin-4(3H)-one + 2 Orthophosphate (R00425, EC 3.5.4.25). Catalysed by GTP cyclohydrolase II: ribA (DM992_20855); 3,4-dihydroxy 2-butanone 4-phosphate synthase / GTP cyclohydrolase II: ribB (DM992_16880), ribB (DM992_18265).
Step 2: 2,5-Diamino-6-(5-phospho-D-ribosylamino)pyrimidin-4(3H)-one <=> 5-Amino-6-(5'-phosphoribosylamino)uracil. 2,5-Diamino-6-(5-phospho-D-ribosylamino)pyrimidin-4(3H)-one + H2O <=> 5-Amino-6-(5'-phosphoribosylamino)uracil + Ammonia (R03459, EC 3.5.4.26). Catalysed by diaminohydroxyphosphoribosylaminopyrimidine deaminase / 5-amino-6-(5-phosphoribosylamino)uracil reductase: ribD (DM992_16865).
Step 3: 5-Amino-6-(5'-phosphoribosylamino)uracil <=> 5-Amino-6-(5'-phospho-D-ribitylamino)uracil. 5-Amino-6-(5'-phospho-D-ribitylamino)uracil + NADP+ <=> 5-Amino-6-(5'-phosphoribosylamino)uracil + NADPH + H+ (R03458, EC 1.1.1.193). Catalysed by diaminohydroxyphosphoribosylaminopyrimidine deaminase / 5-amino-6-(5-phosphoribosylamino)uracil reductase: ribD.
Step 4: 5-Amino-6-(5'-phospho-D-ribitylamino)uracil <=> 5-Amino-6-(1-D-ribitylamino)uracil. 5-Amino-6-(5'-phospho-D-ribitylamino)uracil + H2O <=> 5-Amino-6-(1-D-ribitylamino)uracil + Orthophosphate (R07280, EC 3.1.3.104). Catalysed by FMN hydrolase / 5-amino-6-(5-phospho-D-ribitylamino)uracil phosphatase: DM992_28550.
Step 5: New starting compound: D-Ribulose 5-phosphate <=> L-3,4-Dihydroxybutan-2-one 4-phosphate. D-Ribulose 5-phosphate <=> L-3,4-Dihydroxybutan-2-one 4-phosphate + Formate (R07281, EC 4.1.99.12). Catalysed by 3,4-dihydroxy 2-butanone 4-phosphate synthase: ribB (DM992_06530); 3,4-dihydroxy 2-butanone 4-phosphate synthase / GTP cyclohydrolase II: ribB.
Step 6: 5-Amino-6-(1-D-ribitylamino)uracil + L-3,4-Dihydroxybutan-2-one 4-phosphate <=> 6,7-Dimethyl-8-(D-ribityl)lumazine. 5-Amino-6-(1-D-ribitylamino)uracil + L-3,4-Dihydroxybutan-2-one 4-phosphate <=> 6,7-Dimethyl-8-(D-ribityl)lumazine + 2 H2O + Orthophosphate (R04457, EC 2.5.1.78). Catalysed by 6,7-dimethyl-8-ribityllumazine synthase: DM992_16885.
Step 7: 6,7-Dimethyl-8-(D-ribityl)lumazine <=> Riboflavin. 2 6,7-Dimethyl-8-(D-ribityl)lumazine <=> Riboflavin + 5-Amino-6-(1-D-ribitylamino)uracil (R00066, EC 2.5.1.9). Catalysed by riboflavin synthase: DM992_16870, DM992_29770.
Step 8: Riboflavin <=> FMN. ATP + Riboflavin <=> ADP + FMN (R00549, EC 2.7.1.26). Catalysed by riboflavin kinase / FMN adenylyltransferase: DM992_07545.
Step 9: FMN <=> FAD. ATP + FMN <=> Diphosphate + FAD (R00161, EC 2.7.7.2). Catalysed by riboflavin kinase / FMN adenylyltransferase: DM992_07545.

[Reaction sequence 4 (genes listed for only part of it)]
Step 1: 5-Phospho-alpha-D-ribose 1-diphosphate <=> 1-(5-Phospho-D-ribosyl)-ATP. 1-(5-Phospho-D-ribosyl)-ATP + Diphosphate <=> ATP + 5-Phospho-alpha-D-ribose 1-diphosphate (R01071, EC 2.4.2.17). Catalysed by ATP phosphoribosyltransferase: DM992_02000; ATP phosphoribosyltransferase regulatory subunit: DM992_11630.
Step 2: 1-(5-Phospho-D-ribosyl)-ATP <=> Phosphoribosyl-AMP. 1-(5-Phospho-D-ribosyl)-ATP + H2O <=> Phosphoribosyl-AMP + Diphosphate (R04035, EC 3.6.1.31). Catalysed by phosphoribosyl-ATP pyrophosphohydrolase: DM992_01955.
Step 3: Phosphoribosyl-AMP <=> 5-(5-Phospho-D-ribosylaminoformimino)-1-(5-phosphoribosyl)-imidazole-4-carboxamide. Phosphoribosyl-AMP + H2O <=> 5-(5-Phospho-D-ribosylaminoformimino)-1-(5-phosphoribosyl)-imidazole-4-carboxamide (R04037, EC 3.5.4.19). Catalysed by phosphoribosyl-AMP cyclohydrolase: DM992_01960.
Step 4: 5-(5-Phospho-D-ribosylaminoformimino)-1-(5-phosphoribosyl)-imidazole-4-carboxamide <=> N-(5'-Phospho-D-1'-ribulosylformimino)-5-amino-1-(5''-phospho-D-ribosyl)-4-imidazolecarboxamide (R04640, EC 5.3.1.16). Catalysed by phosphoribosylformimino-5-aminoimidazole carboxamide ribotide isomerase: DM992_01970.
Step 5: N-(5'-Phospho-D-1'-ribulosylformimino)-5-amino-1-(5''-phospho-D-ribosyl)-4-imidazolecarboxamide <=> D-erythro-1-(Imidazol-4-yl)glycerol 3-phosphate. N-(5'-Phospho-D-1'-ribulosylformimino)-5-amino-1-(5''-phospho-D-ribosyl)-4-imidazolecarboxamide + L-Glutamine <=> D-erythro-1-(Imidazol-4-yl)glycerol 3-phosphate + 1-(5'-Phosphoribosyl)-5-amino-4-imidazolecarboxamide + L-Glutamate (R04558, EC 4.3.2.10). Catalysed by imidazole glycerol-phosphate synthase subunit HisF: DM992_01965; imidazole glycerol-phosphate synthase subunit HisH: DM992_01975.
Step 6: D-erythro-1-(Imidazol-4-yl)glycerol 3-phosphate <=> 3-(Imidazol-4-yl)-2-oxopropyl phosphate. D-erythro-1-(Imidazol-4-yl)glycerol 3-phosphate <=> 3-(Imidazol-4-yl)-2-oxopropyl phosphate + H2O (R03457, EC 4.2.1.19). Catalysed by imidazoleglycerol-phosphate dehydratase: DM992_01985.
Step 7: 3-(Imidazol-4-yl)-2-oxopropyl phosphate <=> L-Histidinol phosphate. L-Histidinol phosphate + 2-Oxoglutarate <=> 3-(Imidazol-4-yl)-2-oxopropyl phosphate + L-Glutamate (R03243, EC 2.6.1.9). Catalysed by histidinol-phosphate aminotransferase: DM992_01990, DM992_05855, DM992_34520.
Step 8: L-Histidinol phosphate <=> L-Histidinol. Reaction R03013. No gene is listed for this step.
Step 9: L-Histidinol <=> L-Histidinal. L-Histidinol + NAD+ <=> L-Histidinal + NADH + H+ (R03012, EC 1.1.1.23). Catalysed by histidinol dehydrogenase: hisD (DM992_01995).
Step 10: L-Histidinal <=> L-Histidine. L-Histidinal + H2O + NAD+ <=> L-Histidine + NADH + H+ (R01163, EC 1.1.1.23). Catalysed by histidinol dehydrogenase: hisD.

[Reaction sequence 5]
Step 1: Chorismate <=> 4-Hydroxybenzoate. 4-Hydroxybenzoate + Pyruvate <=> Chorismate (R01302, EC 4.1.3.40). Catalysed by chorismate lyase: DM992_08315; chorismate lyase / 3-hydroxybenzoate synthase: DM992_06160.
Step 2: 4-Hydroxybenzoate + all-trans-Polyprenyl diphosphate <=> 4-Hydroxy-3-polyprenylbenzoate. all-trans-Polyprenyl diphosphate + 4-Hydroxybenzoate <=> 4-Hydroxy-3-polyprenylbenzoate + Diphosphate (R05000, EC 2.5.1.39). Catalysed by 4-hydroxybenzoate polyprenyltransferase: DM992_00360.
Step 3: 4-Hydroxy-3-polyprenylbenzoate <=> 2-Polyprenylphenol. 2-Polyprenylphenol + CO2 <=> 4-Hydroxy-3-polyprenylbenzoate (R04985, EC 4.1.1.98). Catalysed by 4-hydroxy-3-polyprenylbenzoate decarboxylase: DM992_16905; flavin prenyltransferase: DM992_01525.
Step 4: 2-Polyprenylphenol <=> 2-Polyprenyl-6-hydroxyphenol. 2-Polyprenylphenol + NADPH + H+ + Oxygen <=> 2-Polyprenyl-6-hydroxyphenol + NADP+ + H2O (R08768, EC 1.14.13.240). Catalysed by 2-polyprenylphenol 6-hydroxylase: DM992_01440.
Step 5: 2-Polyprenyl-6-hydroxyphenol <=> 2-Polyprenyl-6-methoxyphenol. 2-Polyprenyl-6-hydroxyphenol + S-Adenosyl-L-methionine <=> 2-Polyprenyl-6-methoxyphenol + S-Adenosyl-L-homocysteine (R08769, EC 2.1.1.222). Catalysed by 2-polyprenyl-6-hydroxyphenyl methylase / 3-demethylubiquinone-9 3-methyltransferase: DM992_16420.
Step 6: 2-Polyprenyl-6-methoxyphenol <=> 2-Methoxy-6-all-trans-polyprenyl-1,4-benzoquinol. 2-Polyprenyl-6-methoxyphenol + Oxygen <=> 2-Methoxy-6-all-trans-polyprenyl-1,4-benzoquinol + H2O (R12658, EC 1.14.13.-). Catalysed by 2-octaprenyl-6-methoxyphenol hydroxylase: DM992_00530.
Step 7: 2-Methoxy-6-all-trans-polyprenyl-1,4-benzoquinol <=> 5-Methoxy-2-methyl-3-(all-trans-polyprenyl)benzene-1,4-diol. S-Adenosyl-L-methionine + 2-Methoxy-6-all-trans-polyprenyl-1,4-benzoquinol <=> S-Adenosyl-L-homocysteine + 5-Methoxy-2-methyl-3-(all-trans-polyprenyl)benzene-1,4-diol (R09737, EC 2.1.1.201). Catalysed by demethylmenaquinone methyltransferase / 2-methoxy-6-polyprenyl-1,4-benzoquinol methylase: DM992_06290.
Step 8: 5-Methoxy-2-methyl-3-(all-trans-polyprenyl)benzene-1,4-diol <=> 3-Demethylubiquinol. 5-Methoxy-2-methyl-3-(all-trans-polyprenyl)benzene-1,4-diol + Reduced acceptor + Oxygen <=> 3-Demethylubiquinol + Acceptor + H2O (R12067, EC 1.14.99.60). Catalysed by 3-demethoxyubiquinol 3-hydroxylase: DM992_01280.
Step 9: 3-Demethylubiquinol <=> Ubiquinol. S-Adenosyl-L-methionine + 3-Demethylubiquinol <=> S-Adenosyl-L-homocysteine + Ubiquinol (R12657, EC 2.1.1.64). Catalysed by 2-polyprenyl-6-hydroxyphenyl methylase / 3-demethylubiquinone-9 3-methyltransferase: DM992_16420.

[Reaction sequence 6]
Step 1: Phosphoenolpyruvate + D-Erythrose 4-phosphate <=> 2-Dehydro-3-deoxy-D-arabino-heptonate 7-phosphate. Phosphoenolpyruvate + D-Erythrose 4-phosphate + H2O <=> 2-Dehydro-3-deoxy-D-arabino-heptonate 7-phosphate + Orthophosphate (R01826, EC 2.5.1.54). Catalysed by 3-deoxy-7-phosphoheptulonate synthase: DM992_00315, DM992_22170, DM992_25010, DM992_25020, DM992_25560.
Step 2: 2-Dehydro-3-deoxy-D-arabino-heptonate 7-phosphate <=> 3-Dehydroquinate. 2-Dehydro-3-deoxy-D-arabino-heptonate 7-phosphate <=> 3-Dehydroquinate + Orthophosphate (R03083, EC 4.2.3.4). Catalysed by 3-dehydroquinate synthase: DM992_02155.
Step 3: 3-Dehydroquinate <=> 3-Dehydroshikimate. 3-Dehydroquinate <=> 3-Dehydroshikimate + H2O (R03084, EC 4.2.1.10). Catalysed by 3-dehydroquinate dehydratase II: aroQ (DM992_00970), aroQ (DM992_24195), aroQ (DM992_30865).
Step 4: 3-Dehydroshikimate <=> Shikimate. Shikimate + NADP+ <=> 3-Dehydroshikimate + NADPH + H+ (R02413, EC 1.1.1.25). Catalysed by shikimate dehydrogenase: DM992_00940, DM992_30870.
Step 5: Shikimate <=> Shikimate 3-phosphate. ATP + Shikimate <=> ADP + Shikimate 3-phosphate (R02412, EC 2.7.1.71). Catalysed by shikimate kinase: DM992_02160, DM992_24990.
Step 6: Shikimate 3-phosphate <=> 5-O-(1-Carboxyvinyl)-3-phosphoshikimate. Phosphoenolpyruvate + Shikimate 3-phosphate <=> Orthophosphate + 5-O-(1-Carboxyvinyl)-3-phosphoshikimate (R03460, EC 2.5.1.19). Catalysed by 3-phosphoshikimate 1-carboxyvinyltransferase: aroA (DM992_16385), DM992_25455.
Step 7: 5-O-(1-Carboxyvinyl)-3-phosphoshikimate <=> Chorismate. 5-O-(1-Carboxyvinyl)-3-phosphoshikimate <=> Chorismate + Orthophosphate (R01714, EC 4.2.3.5). Catalysed by chorismate synthase: DM992_14190.

[Reaction sequence 7]
Step 1: Chorismate <=> Anthranilate. Chorismate + Ammonia <=> Anthranilate + Pyruvate + H2O (R00985, EC 4.1.3.27). Catalysed by anthranilate synthase component I: DM992_01395; anthranilate synthase component II: DM992_01400. Alternatively: Chorismate + L-Glutamine <=> Anthranilate + Pyruvate + L-Glutamate (R00986, EC 4.1.3.27). Catalysed by anthranilate synthase component I: DM992_01395; anthranilate synthase component II: DM992_01400.
Step 2: Anthranilate <=> N-(5-Phospho-D-ribosyl)anthranilate. N-(5-Phospho-D-ribosyl)anthranilate + Diphosphate <=> Anthranilate + 5-Phospho-alpha-D-ribose 1-diphosphate (R01073, EC 2.4.2.18). Catalysed by anthranilate phosphoribosyltransferase: trpD (DM992_01405).
Step 3: N-(5-Phospho-D-ribosyl)anthranilate <=> 1-(2-Carboxyphenylamino)-1-deoxy-D-ribulose 5-phosphate (R03509, EC 5.3.1.24). Catalysed by phosphoribosylanthranilate isomerase: DM992_30670.
Step 4: 1-(2-Carboxyphenylamino)-1-deoxy-D-ribulose 5-phosphate <=> Indoleglycerol phosphate. 1-(2-Carboxyphenylamino)-1-deoxy-D-ribulose 5-phosphate <=> Indoleglycerol phosphate + CO2 + H2O (R03508, EC 4.1.1.48). Catalysed by indole-3-glycerol phosphate synthase: DM992_01410.
Step 5: Indoleglycerol phosphate <=> L-Tryptophan. L-Serine + Indoleglycerol phosphate <=> L-Tryptophan + D-Glyceraldehyde 3-phosphate + H2O (R02722, EC 4.2.1.20). Catalysed by tryptophan synthase alpha chain: DM992_30685; tryptophan synthase beta chain: trpB (DM992_30675).

[Reaction sequence 8]
Step 1: Acetyl-CoA + Oxaloacetate <=> Citrate. Citrate + CoA <=> Acetyl-CoA + H2O + Oxaloacetate (R00351, EC 2.3.3.1, 2.3.3.5). Catalysed by citrate synthase: DM992_07420, gltA (DM992_30545); 2-methylcitrate synthase: DM992_25135.
Step 2: Citrate <=> cis-Aconitate. Citrate <=> cis-Aconitate + H2O (R01325, EC 4.2.1.3). Catalysed by aconitate hydratase: acnA (DM992_30490); aconitate hydratase 2 / 2-methylisocitrate dehydratase: acnB (DM992_31265).
Step 3: cis-Aconitate <=> Isocitrate. Isocitrate <=> cis-Aconitate + H2O (R01900, EC 4.2.1.3). Catalysed by aconitate hydratase: acnA; aconitate hydratase 2 / 2-methylisocitrate dehydratase: acnB.
Step 4: Isocitrate <=> Glyoxylate. Isocitrate <=> Succinate + Glyoxylate (R00479, EC 4.1.3.1). Catalysed by isocitrate/methylisocitrate lyase: DM992_10125, DM992_22905.
Step 5: Acetyl-CoA + Glyoxylate <=> (S)-Malate. (S)-Malate + CoA <=> Acetyl-CoA + H2O + Glyoxylate (R00472, EC 2.3.3.9). Catalysed by malate synthase: DM992_10105, DM992_25880.
Step 6: (S)-Malate <=> Oxaloacetate. (S)-Malate + NAD+ <=> Oxaloacetate + NADH + H+ (R00342, EC 1.1.1.37). Catalysed by malate dehydrogenase: DM992_30510.

[Reaction sequence 9]
Step 1: L-Aspartate <=> 4-Phospho-L-aspartate. ATP + L-Aspartate <=> ADP + 4-Phospho-L-aspartate (R00480, EC 2.7.2.4). Catalysed by aspartate kinase: DM992_09885.
Step 2: 4-Phospho-L-aspartate <=> L-Aspartate 4-semialdehyde. L-Aspartate 4-semialdehyde + Orthophosphate + NADP+ <=> 4-Phospho-L-aspartate + NADPH + H+ (R02291, EC 1.2.1.11). Catalysed by aspartate-semialdehyde dehydrogenase: asd (DM992_30650).
Step 3: L-Aspartate 4-semialdehyde <=> L-Homoserine. L-Homoserine + NAD+ <=> L-Aspartate 4-semialdehyde + NADH + H+ (R01773, EC 1.1.1.3). Catalysed by homoserine dehydrogenase: DM992_11355, DM992_18155. Alternatively: L-Homoserine + NADP+ <=> L-Aspartate 4-semialdehyde + NADPH + H+ (R01775, EC 1.1.1.3). Catalysed by homoserine dehydrogenase: DM992_11355, DM992_18155.
Step 4: L-Homoserine <=> O-Phospho-L-homoserine. ATP + L-Homoserine <=> ADP + O-Phospho-L-homoserine (R01771, EC 2.7.1.39). Catalysed by homoserine kinase type II: DM992_30125.
Step 5: O-Phospho-L-homoserine <=> L-Threonine. O-Phospho-L-homoserine + H2O <=> L-Threonine + Orthophosphate (R01466, EC 4.2.3.1). Catalysed by threonine synthase: DM992_11360.

[Reaction sequence 10 (genes listed for only part of it)]
Step 1: Geranylgeranyl diphosphate <=> Prephytoene diphosphate. 2 Geranylgeranyl diphosphate <=> Diphosphate + Prephytoene diphosphate (R02065, EC 2.5.1.32). Catalysed by 15-cis-phytoene synthase: hpnD (DM992_10840).
Step 2: Prephytoene diphosphate <=> 15-cis-Phytoene. Prephytoene diphosphate <=> Diphosphate + 15-cis-Phytoene (R04218, EC 2.5.1.32). Catalysed by 15-cis-phytoene synthase: hpnD.
Step 3: 15-cis-Phytoene <=> 15,9'-dicis-Phytofluene. Reaction R09653. No gene is listed for this step.
Step 4: 15,9'-dicis-Phytofluene <=> 9,15,9'-tricis-zeta-Carotene. Reaction R09654. No gene is listed for this step.
Step 5: 9,15,9'-tricis-zeta-Carotene <=> 9,9'-dicis-zeta-Carotene. Reaction R09655. No gene is listed for this step.
Step 6: 9,9'-dicis-zeta-Carotene <=> 7,9,9'-tricis-Neurosporene. Reaction R09656. No gene is listed for this step.
Step 7: 7,9,9'-tricis-Neurosporene <=> 7,9,7',9'-tetracis-Lycopene. Reaction R09658. No gene is listed for this step.
Step 8: 7,9,7',9'-tetracis-Lycopene <=> Lycopene. Reaction R07512. No gene is listed for this step.
Step 9: From the product of step 2: 15-cis-Phytoene <=> all-trans-Phytofluene. 15-cis-Phytoene + Acceptor <=> all-trans-Phytofluene + Reduced acceptor (R09692, EC 1.3.99.28, 1.3.99.29, 1.3.99.31). Catalysed by phytoene desaturase: DM992_21005.
Step 10: all-trans-Phytofluene <=> all-trans-zeta-Carotene. all-trans-Phytofluene + Acceptor <=> all-trans-zeta-Carotene + Reduced acceptor (R04787, EC 1.3.99.28, 1.3.99.29, 1.3.99.31). Catalysed by phytoene desaturase: DM992_21005.
Step 11: all-trans-zeta-Carotene <=> all-trans-Neurosporene. all-trans-zeta-Carotene + Reduced acceptor + Oxygen <=> all-trans-Neurosporene + 2 H2O + Acceptor (R04798, EC 1.3.99.26, 1.3.99.28, 1.3.99.31). Catalysed by phytoene desaturase: DM992_21005.
Step 12: all-trans-Neurosporene <=> Lycopene. all-trans-Neurosporene + Reduced acceptor + Oxygen <=> Lycopene + Acceptor + 2 H2O (R04800, EC 1.3.99.26, 1.3.99.31). Catalysed by phytoene desaturase: DM992_21005.

[Reaction sequence 11]
Step 1: L-Valine <=> 3-Methyl-2-oxobutanoic acid. Reaction R01214 (DM992_06815), as in step 5 of reaction sequence 1.
Step 2: 3-Methyl-2-oxobutanoic acid <=> 2-Dehydropantoate. 5,10-Methylenetetrahydrofolate + 3-Methyl-2-oxobutanoic acid + H2O <=> Tetrahydrofolate + 2-Dehydropantoate (R01226, EC 2.1.2.11). Catalysed by 3-methyl-2-oxobutanoate hydroxymethyltransferase: panB (DM992_00225), panB (DM992_27940).
Step 3: 2-Dehydropantoate <=> (R)-Pantoate. (R)-Pantoate + NADP+ <=> 2-Dehydropantoate + NADPH + H+ (R02472, EC 1.1.1.169). Catalysed by 2-dehydropantoate 2-reductase: DM992_10880, DM992_21620, DM992_30890.
Step 4: New starting compound: L-Aspartate <=> beta-Alanine. L-Aspartate <=> beta-Alanine + CO2 (R00489, EC 4.1.1.11). Catalysed by aspartate 1-decarboxylase: DM992_07900.
Step 5: (R)-Pantoate + beta-Alanine <=> Pantothenate. ATP + (R)-Pantoate + beta-Alanine <=> AMP + Diphosphate + Pantothenate (R02473, EC 6.3.2.1). Catalysed by pantoate--beta-alanine ligase: DM992_07905.

[Reaction sequence 12]
Step 1: 3-Methyl-2-oxobutanoic acid + Acetyl-CoA <=> alpha-Isopropylmalate. alpha-Isopropylmalate + CoA <=> Acetyl-CoA + 3-Methyl-2-oxobutanoic acid + H2O (R01213, EC 2.3.3.13). Catalysed by 2-isopropylmalate synthase: leuA (DM992_05820), DM992_08755, leuA (DM992_27175).
Step 2: alpha-Isopropylmalate <=> (2R,3S)-3-Isopropylmalate. alpha-Isopropylmalate <=> 2-Isopropylmaleate + H2O (R03968, EC 4.2.1.33). Catalysed by 3-isopropylmalate/(R)-2-methylmalate dehydratase large subunit: leuC (DM992_30625); 3-isopropylmalate/(R)-2-methylmalate dehydratase small subunit: leuD (DM992_30635). Then: (2R,3S)-3-Isopropylmalate <=> 2-Isopropylmaleate + H2O (R04001, EC 4.2.1.33). Catalysed by 3-isopropylmalate/(R)-2-methylmalate dehydratase large subunit: leuC; 3-isopropylmalate/(R)-2-methylmalate dehydratase small subunit: leuD.
Step 3: (2R,3S)-3-Isopropylmalate => 4-Methyl-2-oxopentanoate. (2R,3S)-3-Isopropylmalate + NAD+ <=> (2S)-2-Isopropyl-3-oxosuccinate + NADH + H+ (R04426, EC 1.1.1.85). Catalysed by 3-isopropylmalate dehydrogenase: leuB (DM992_30640). Then: 4-Methyl-2-oxopentanoate + CO2 <=> (2S)-2-Isopropyl-3-oxosuccinate (R01652). Non-enzymatic.

[Reaction sequence 13]
Step 1: D-Glucose 1-phosphate <=> dTDP-glucose. dTTP + D-Glucose 1-phosphate <=> Diphosphate + dTDP-glucose (R02328, EC 2.7.7.24). Catalysed by glucose-1-phosphate thymidylyltransferase: rfbA (DM992_00135), rfbA (DM992_17250), rfbA (DM992_37085).
Step 2: dTDP-glucose <=> dTDP-4-oxo-6-deoxy-D-glucose. dTDP-glucose <=> dTDP-4-oxo-6-deoxy-D-glucose + H2O (R06513, EC 4.2.1.46). Catalysed by dTDP-glucose 4,6-dehydratase: rfbB (DM992_00125), rfbB (DM992_17255), rfbB (DM992_37070).
Step 3: dTDP-4-oxo-6-deoxy-D-glucose <=> dTDP-4-dehydro-beta-L-rhamnose (R06514, EC 5.1.3.13). Catalysed by dTDP-4-dehydrorhamnose 3,5-epimerase: rfbC (DM992_00145), rfbC (DM992_17245), rfbC (DM992_37080).
Step 4: dTDP-4-dehydro-beta-L-rhamnose <=> dTDP-L-rhamnose. dTDP-L-rhamnose + NADP+ <=> dTDP-4-dehydro-beta-L-rhamnose + NADPH + H+ (R02777, EC 1.1.1.133). Catalysed by dTDP-4-dehydrorhamnose reductase: rfbD (DM992_00130), rfbD (DM992_17240), DM992_34895, rfbD (DM992_37075).

[Reaction sequence 14]
Step 1: Chorismate <=> Prephenate (R01715, EC 5.4.99.5). Catalysed by chorismate mutase: DM992_16605; chorismate mutase / prephenate dehydratase: DM992_16395, DM992_22120, DM992_25015.
Step 2: Prephenate <=> Phenylpyruvate. Prephenate <=> Phenylpyruvate + H2O + CO2 (R01373, EC 4.2.1.51, 4.2.1.91). Catalysed by cyclohexadienyl dehydratase: DM992_03360; chorismate mutase / prephenate dehydratase: DM992_16395, DM992_22120, DM992_25015.
Step 3: Phenylpyruvate <=> L-Phenylalanine. L-Phenylalanine + 2-Oxoglutarate <=> Phenylpyruvate + L-Glutamate (R00694, EC 2.6.1.57, 2.6.1.9). Catalysed by histidinol-phosphate aminotransferase: DM992_01990, DM992_05855, DM992_34520; aromatic-amino-acid transaminase: DM992_09040, DM992_09405, DM992_18505.

[Reaction sequence 15]
Step 1: L-Serine <=> O-Acetyl-L-serine. L-Serine + Acetyl-CoA <=> O-Acetyl-L-serine + CoA (R00586, EC 2.3.1.30). Catalysed by serine O-acetyltransferase: cysE (DM992_09835), DM992_26210, DM992_28275.
Step 2: O-Acetyl-L-serine + Hydrogen sulfide <=> L-Cysteine. O-Acetyl-L-serine + Hydrogen sulfide <=> L-Cysteine + Acetate (R00897, EC 2.5.1.47). Catalysed by cysteine synthase: DM992_12155.

[Reaction sequence 16 (genes listed for only part of it)]
Step 1: D-Glyceraldehyde 3-phosphate + Pyruvate <=> 1-Deoxy-D-xylulose 5-phosphate. Pyruvate + D-Glyceraldehyde 3-phosphate <=> 1-Deoxy-D-xylulose 5-phosphate + CO2 (R05636, EC 2.2.1.7). Catalysed by 1-deoxy-D-xylulose-5-phosphate synthase: DM992_15020, DM992_30195.
Step 2: 1-Deoxy-D-xylulose 5-phosphate <=> 2-C-Methyl-D-erythritol 4-phosphate. 2-C-Methyl-D-erythritol 4-phosphate + NADP+ <=> 1-Deoxy-D-xylulose 5-phosphate + NADPH + H+ (R05688, EC 1.1.1.267). Catalysed by 1-deoxy-D-xylulose-5-phosphate reductoisomerase: DM992_10300.
Step 3: 2-C-Methyl-D-erythritol 4-phosphate <=> 4-(Cytidine 5'-diphospho)-2-C-methyl-D-erythritol. 2-C-Methyl-D-erythritol 4-phosphate + CTP <=> 4-(Cytidine 5'-diphospho)-2-C-methyl-D-erythritol + Diphosphate (R05633, EC 2.7.7.60). Catalysed by 2-C-methyl-D-erythritol 4-phosphate cytidylyltransferase: DM992_10790.
Step 4: 4-(Cytidine 5'-diphospho)-2-C-methyl-D-erythritol <=> 2-Phospho-4-(cytidine 5'-diphospho)-2-C-methyl-D-erythritol. 4-(Cytidine 5'-diphospho)-2-C-methyl-D-erythritol + ATP <=> 2-Phospho-4-(cytidine 5'-diphospho)-2-C-methyl-D-erythritol + ADP (R05634, EC 2.7.1.148). Catalysed by 4-diphosphocytidyl-2-C-methyl-D-erythritol kinase: DM992_05880.
Step 5: 2-Phospho-4-(cytidine 5'-diphospho)-2-C-methyl-D-erythritol <=> 2-C-Methyl-D-erythritol 2,4-cyclodiphosphate. 2-Phospho-4-(cytidine 5'-diphospho)-2-C-methyl-D-erythritol <=> 2-C-Methyl-D-erythritol 2,4-cyclodiphosphate + CMP (R05637, EC 4.6.1.12). Catalysed by 2-C-methyl-D-erythritol 2,4-cyclodiphosphate synthase: DM992_10795.
Step 6: 2-C-Methyl-D-erythritol 2,4-cyclodiphosphate <=> 1-Hydroxy-2-methyl-2-butenyl 4-diphosphate. 2-C-Methyl-D-erythritol 2,4-cyclodiphosphate + 2 Reduced ferredoxin <=> 1-Hydroxy-2-methyl-2-butenyl 4-diphosphate + H2O + 2 Oxidized ferredoxin (R08689, EC 1.17.7.1). Catalysed by (E)-4-hydroxy-3-methylbut-2-enyl-diphosphate synthase: ispG (DM992_11575). Alternatively: 1-Hydroxy-2-methyl-2-butenyl 4-diphosphate + H2O + Oxidized flavodoxin <=> 2-C-Methyl-D-erythritol 2,4-cyclodiphosphate + Reduced flavodoxin (R10859, EC 1.17.7.3). Catalysed by (E)-4-hydroxy-3-methylbut-2-enyl-diphosphate synthase: ispG.
Step 7: 1-Hydroxy-2-methyl-2-butenyl 4-diphosphate <=> Isopentenyl diphosphate. 1-Hydroxy-2-methyl-2-butenyl 4-diphosphate + 2 Reduced ferredoxin + 2 H+ <=> Isopentenyl diphosphate + 2 Oxidized ferredoxin + H2O (R05884, EC 1.17.7.4). Catalysed by 4-hydroxy-3-methylbut-2-en-1-yl diphosphate reductase: DM992_07605, DM992_25350.
Step 8: Isopentenyl diphosphate <=> Dimethylallyl diphosphate. Reaction R01123. No gene is listed for this step.

[Reaction sequence 17 (genes listed for only part of it)]
Step 1: L-Aspartate <=> 4-Phospho-L-aspartate. Reaction R00480 (DM992_09885), as in step 1 of reaction sequence 9.
Step 2: 4-Phospho-L-aspartate <=> L-Aspartate 4-semialdehyde. Reaction R02291 (asd), as in step 2 of reaction sequence 9.
Step 3: L-Aspartate 4-semialdehyde <=> (2S,4S)-4-Hydroxy-2,3,4,5-tetrahydrodipicolinate. L-Aspartate 4-semialdehyde + Pyruvate <=> (2S,4S)-4-Hydroxy-2,3,4,5-tetrahydrodipicolinate + H2O (R10147, EC 4.3.3.7). Catalysed by 4-hydroxy-tetrahydrodipicolinate synthase: dapA (DM992_05095), DM992_09765, DM992_14990, DM992_25595, DM992_34905.
Step 4: (2S,4S)-4-Hydroxy-2,3,4,5-tetrahydrodipicolinate <=> 2,3,4,5-Tetrahydrodipicolinate. 2,3,4,5-Tetrahydrodipicolinate + NAD+ + H2O <=> (2S,4S)-4-Hydroxy-2,3,4,5-tetrahydrodipicolinate + NADH + H+ (R04198, EC 1.17.1.8). Catalysed by 4-hydroxy-tetrahydrodipicolinate reductase: DM992_00760, DM992_21490. Alternatively: 2,3,4,5-Tetrahydrodipicolinate + NADP+ + H2O <=> (2S,4S)-4-Hydroxy-2,3,4,5-tetrahydrodipicolinate + NADPH + H+ (R04199, EC 1.17.1.8). Catalysed by 4-hydroxy-tetrahydrodipicolinate reductase: DM992_00760, DM992_21490.
Step 5: 2,3,4,5-Tetrahydrodipicolinate <=> LL-2,6-Diaminoheptanedioate. Reaction R07613. No gene is listed for this step.
Step 6: LL-2,6-Diaminoheptanedioate <=> meso-2,6-Diaminoheptanedioate (R02735, EC 5.1.1.7). Catalysed by diaminopimelate epimerase: DM992_04400, dapF (DM992_25550).
Step 7: meso-2,6-Diaminoheptanedioate <=> L-Lysine. meso-2,6-Diaminoheptanedioate <=> L-Lysine + CO2 (R00451, EC 4.1.1.20). Catalysed by diaminopimelate decarboxylase: DM992_21915, DM992_35995, DM992_36330.

[Reaction sequence 18 (genes listed for only part of it)]
Step 1: D-Glucose 1-phosphate <=> ADP-glucose. Reaction R00948. No gene is listed for this step.
Step 2: ADP-glucose <=> Amylose. ADP-glucose + Amylose <=> ADP + Amylose (R02421, EC 2.4.1.21). Catalysed by starch synthase: DM992_40280.
Step 3: Amylose <=> Starch (R02110, EC 2.4.1.18). Catalysed by 1,4-alpha-glucan branching enzyme: DM992_37825, DM992_40285.
Step 4: Starch <=> Maltodextrin. Starch + n H2O <=> (n+1) Maltodextrin (R11261, EC 3.2.1.68). Catalysed by isoamylase: glgX (DM992_37820), malQ (DM992_40290).
Step 5: Maltodextrin <=> 1-alpha-D-[(1->4)-alpha-D-Glucosyl](n-1)-alpha-D-glucopyranoside (R01824, EC 5.4.99.15). Catalysed by (1->4)-alpha-D-glucan 1-alpha-D-glucosylmutase: treY (DM992_37805).

The pathway described above: Biosynthesis of secondary metabolites - Burkholderia sp. JP2-270
KEGG pathway burk01110
Class: Pathway map
